Glycolysis/gluconeogenesis in Helicobacter pylori HP260BFii
Subsystem of AGORA2 Helicobacter pylori HP260BFii, a genome-scale metabolic model of Helicobacter pylori HP260BFii, version 2.01. It holds 23 reactions and 23 genes.
Reactions are grouped by the subsystem they have in other AGORA2 strains.

1. alcohol dehydrogenase (ethanol), EC 1.1.1.1, 1.1.1.71
   Ethanol + Nicotinamide adenine dinucleotide ⇌ Acetaldehyde + proton + Nicotinamide adenine dinucleotide - reduced  (cytoplasm)
   Genes: HMPREF1451_RS04005 or WP_025448665.1 or HMPREF1451_RS04335 or HMPREF1451_RS04005 or WP_025448665.1 or HMPREF1451_RS04335

2. Aldehyde Dehydrogenase (Acetaldehyde, NAD), EC 1.2.1.3, 1.2.1.5
   Acetaldehyde + Water + Nicotinamide adenine dinucleotide → Acetate + 2 proton + Nicotinamide adenine dinucleotide - reduced  (cytoplasm)
   Genes: WP_001954487.1

3. Acetyl Coenzyme A Synthetase, EC 6.2.1.1
   Acetate + ATP + Coenzyme A → Acetyl-CoA + AMP + Diphosphate  (cytoplasm)
   Genes: HMPREF1451_RS08555 or WP_001945210.1

4. pyruvate dehydrogenase (dihydrolipoamide) reversible, EC 2.3.1.12
   S-Acetyldihydrolipoamide + Coenzyme A ⇌ Acetyl-CoA + dihydrolipoamide  (cytoplasm)

5. pyruvate dehydrogenase (dihydrolipoamide dehydrogenase), EC 1.8.1.4
   dihydrolipoamide + Nicotinamide adenine dinucleotide → proton + lipoamide + Nicotinamide adenine dinucleotide - reduced  (cytoplasm)

6. pyruvate dehydrogenase (lipoamide), EC 1.2.4.1
   proton + lipoamide + Pyruvate → S-Acetyldihydrolipoamide + Carbon dioxide  (cytoplasm)

7. Enolase, EC 4.2.1.11
   D-Glycerate 2-phosphate ⇌ Water + Phosphoenolpyruvate  (cytoplasm)
   Genes: 1159079.3.797_3.peg

8. Fructose-Bisphosphate Aldolase, EC 4.1.2.13
   D-Fructose 1,6-bisphosphate ⇌ Dihydroxyacetone phosphate + Glyceraldehyde 3-phosphate  (cytoplasm)
   Genes: 1159079.3.817_5.peg

9. Triose-Phosphate Isomerase, EC 5.3.1.1
   Dihydroxyacetone phosphate ⇌ Glyceraldehyde 3-phosphate  (cytoplasm)
   Genes: 1159079.3.834_45.peg

10. Glyceraldehyde-3-Phosphate Dehydrogenase, EC 1.2.1.12, 1.2.1.59
   Glyceraldehyde 3-phosphate + Nicotinamide adenine dinucleotide + hydrogenphosphate ⇌ 3-Phospho-D-glyceroyl phosphate + proton + Nicotinamide adenine dinucleotide - reduced  (cytoplasm)
   Genes: 1159079.3.1288_11.peg or 1159079.3.415_11.peg

11. Diphosphoglyceromutase, EC 5.4.2.4
   3-Phospho-D-glyceroyl phosphate ⇌ 2,3-bisphosphonato-D-glycerate(5-) + proton  (cytoplasm)
   Genes: HMPREF1451_RS05575

12. Phosphoglycerate Kinase, EC 2.7.2.3
   3-Phospho-D-glycerate + ATP ⇌ 3-Phospho-D-glyceroyl phosphate + ADP  (cytoplasm)
   Genes: 1159079.3.1287_30.peg

13. Fructose-Bisphosphatase, EC 3.1.3.11
   D-Fructose 1,6-bisphosphate + Water → D-Fructose 6-phosphate + hydrogenphosphate  (cytoplasm)
   Genes: 1159079.3.211_8.peg

14. beta-D-Glucose 6-phosphate ketol-isomerase, EC 5.3.1.9
   beta-D-glucose 6-phosphate ⇌ D-Fructose 6-phosphate  (cytoplasm)
   Genes: HMPREF1451_RS05110 or WP_000957620.1

15. Glucose-6-Phosphate Isomerase, EC 5.3.1.9
   D-Glucose 6-phosphate ⇌ D-Fructose 6-phosphate  (cytoplasm)
   Genes: 1159079.3.1450_27.peg

16. Hexokinase (D-Glucose:ATP), EC 2.7.1.1, 2.7.1.2
   ATP + D-glucose → ADP + D-Glucose 6-phosphate + proton  (cytoplasm)
   Genes: WP_001955001.1 or HMPREF1451_RS04340

17. alpha-D-Glucose 6-phosphate ketol-isomerase, EC 5.3.1.9
   D-Glucose 6-phosphate ⇌ beta-D-glucose 6-phosphate  (cytoplasm)
   Genes: WP_000957620.1 or HMPREF1451_RS05110

18. Phosphoglucomutase, EC 5.4.2.2, 5.4.2.5, 5.4.2.8
   D-Glucose 1-phosphate ⇌ D-Glucose 6-phosphate  (cytoplasm)
   Genes: HMPREF1451_RS05575

19. ATPD-glucose 6-phosphotransferase, EC 2.7.1.1
   ATP + beta D-glucose → ADP + beta-D-glucose 6-phosphate + proton  (cytoplasm)
   Genes: HMPREF1451_RS04340 or WP_001955001.1

20. Phosphofructokinase, EC 2.7.1.11
   ATP + D-Tagatose 6-phosphate → ADP + proton + D-Tagatose 1,6-biphosphate  (cytoplasm)
   Genes: WP_001954859.1

21. Phosphoglycerate Mutase, EC 5.4.2.1, 5.4.2.11, 5.4.2.12
   D-Glycerate 2-phosphate ⇌ 3-Phospho-D-glycerate  (cytoplasm)
   Genes: 1159079.3.172_34.peg

22. phosphoenolpyruvate synthase, EC 2.7.9.2
   ATP + Water + Pyruvate → AMP + 2 proton + Phosphoenolpyruvate + hydrogenphosphate  (cytoplasm)
   Genes: WP_001954548.1 or HMPREF1451_RS07465

23. D-Glyceraldehyde:NAD+ Oxidoreductase Ec:1.2.1.3
   D-Glyceraldehyde + Water + Nicotinamide adenine dinucleotide ⇌ D-glycerate + 2 proton + Nicotinamide adenine dinucleotide - reduced  (cytoplasm)
   Genes: WP_001954487.1

Genes: HMPREF1451_RS08555, WP_001945210.1, HMPREF1451_RS04005, WP_025448665.1, HMPREF1451_RS04335, WP_001954487.1, HMPREF1451_RS05575, 1159079.3.797_3.peg, 1159079.3.817_5.peg, 1159079.3.211_8.peg, WP_000957620.1, HMPREF1451_RS05110, 1159079.3.1288_11.peg, 1159079.3.415_11.peg, WP_001955001.1, HMPREF1451_RS04340, WP_001954859.1, 1159079.3.1450_27.peg, 1159079.3.1287_30.peg, 1159079.3.172_34.peg, WP_001954548.1, HMPREF1451_RS07465, 1159079.3.834_45.peg